AGORA2 Campylobacter jejuni subsp jejuni 1336: Arginine and proline metabolism
Organism: Campylobacter jejuni subsp jejuni 1336
26 reactions and 26 genes.

1. 1-Pyrroline-4-hydroxy-2-carboxylate aminohydrolase (decyclizing) (1P4H2CBXLAH), EC 3.5.4.22
   1-Pyrroline-4-hydroxy-2-carboxylate + Water + proton <-> 2,5-Dioxopentanoate + Ammonium  (cytosol)
   Genes: C1336_RS00290

2. 5-deoxyadenosine nuclosidase (5DOAN)
   5-Deoxyadenosine + Water -> 5-deoxyribose + Adenine  (cytosol)

3. acetylglutamate kinase (ACGK), EC 2.7.2.8
   N-acetyl-L-glutamate(2-) + ATP -> N-acetyl-L-gamma-glutamyl phosphate(3-) + ADP  (cytosol)
   Genes: 683082.3.1400_2.peg

4. N-acetylornithine carbamoyltransferase (ACOCT), EC 2.1.3.9
   N(2)-acetyl-L-ornithine + Carbamoyl phosphate -> N-Acetyl-L-citrulline + hydrogenphosphate  (cytosol)
   Genes: WP_002862281.1 or C1336_RS00175

5. acetylornithine transaminase (ACOTA), EC 2.6.1.11
   N(2)-acetyl-L-ornithine + 2-Oxoglutarate <-> 2-acetamido-5-oxopentanoate + L-glutamate  (cytosol)
   Genes: 683082.3.1399_7.peg

6. glutamate 5-kinase (GLU5K), EC 2.7.2.11
   ATP + L-glutamate -> ADP + L-Glutamate 5-phosphate  (cytosol)
   Genes: 683082.3.415.peg

7. Glutamate-5-semialdehyde dehydrogenase, reversible (G5SDr), EC 1.2.1.41
   L-Glutamate 5-phosphate + proton + Nicotinamide adenine dinucleotide phosphate - reduced <-> L-Glutamate 5-semialdehyde + Nicotinamide adenine dinucleotide phosphate + hydrogenphosphate  (cytosol)
   Genes: 683082.3.1733.peg

8. Adenosylmethionine Decarboxylase (ADMDC), EC 4.1.1.50
   S-Adenosyl-L-methionine + proton -> S-Adenosylmethioninamine + Carbon dioxide  (cytosol)

9. amidase (AMID), EC 3.5.1.4
   4-Guanidinobutanamide + Water -> 4-Guanidinobutanoate + Ammonium  (cytosol)
   Genes: C1336_RS03285

10. L-Arginine:glycine amidinotransferase (ARGAMDTR)
   4-Aminobutanoate + L-arginine <-> 4-Guanidinobutanoate + Ornithine  (cytosol)
   Genes: C1336_RS06800 or WP_002861063.1

11. amidase (AMID2), EC 3.5.1.4
   Water + 2-Phenylacetamide -> Ammonium + phenylacetate  (cytosol)
   Genes: C1336_RS03285

12. amidase (AMID4), EC 3.5.1.4
   Acetamide + Water -> Acetate + Ammonium  (cytosol)
   Genes: C1336_RS03285

13. amidase (AMID5), EC 3.5.1.4
   Acrylamide + Water -> acrylate + Ammonium  (cytosol)
   Genes: C1336_RS03285

14. arginine decarboxylase (ARGDC), EC 4.1.1.19
   L-arginine + proton -> agmatinium(2+) + Carbon dioxide  (cytosol)
   Genes: WP_032581867.1 or C1336_RS04670

15. Agmantine deiminase (AGMD), EC 3.5.3.12
   agmatinium(2+) + Water -> N-Carbamoylputrescine + Ammonium  (cytosol)
   Genes: C1336_RS03275

16. Creatinine iminohydrolase (CRTNIH)
   creatinine + Water + proton <-> N-Methylhydantoin + Ammonium  (cytosol)
   Genes: WP_002855920.1 or C1336_RS03090 or C1336_RS05410

17. L-Erythro-4-Hydroxyglutamate:2-Oxoglutarate Aminotransferase (EHGLAT), EC 2.6.1.1
   2-Oxoglutarate + erythro-4-hydroxy-L-glutamate(1-) -> 4-hydroxy-2-oxoglutarate(2-) + L-glutamate  (cytosol)
   Genes: WP_002860972.1 or WP_002861411.1 or C1336_RS07315 or C1336_RS04680

18. gamma-glutamyl-gamma aminobutyric acid dehydrogenase (GGGABADr), EC 1.2.1.-
   gamma-glutamyl-gamma-butyraldehyde + Water + Nicotinamide adenine dinucleotide phosphate <-> gamma-glutamyl-gamma aminobutyric acid + 2 proton + Nicotinamide adenine dinucleotide phosphate - reduced  (cytosol)
   Genes: C1336_RS02960 or WP_002861754.1

19. Gamma-glutamyl-gamma aminobutyric acid dehydrogenase, NAD (GGGABARr), EC 1.2.1.-
   gamma-glutamyl-gamma-butyraldehyde + Water + Nicotinamide adenine dinucleotide <-> gamma-glutamyl-gamma aminobutyric acid + 2 proton + Nicotinamide adenine dinucleotide - reduced  (cytosol)
   Genes: C1336_RS02960 or WP_002861754.1

20. Glutathionylspermidine synthetase (GSPMDS), EC 6.3.1.8
   ATP + Reduced glutathione + Spermidine -> ADP + Glutathionylspermidine + proton + hydrogenphosphate  (cytosol)
   Genes: WP_002831077.1

21. methylthioadenosine nucleosidase (MTAN), EC 3.2.2.16
   5-Methylthioadenosine + Water -> 5-Methylthio-D-ribose + Adenine  (cytosol)

22. L-ProlineNADP+ 5-oxidoreductase (P5CRyr), EC 1.5.1.2
   Nicotinamide adenine dinucleotide phosphate + L-proline <-> 1-Pyrroline-5-carboxylate + 2 proton + Nicotinamide adenine dinucleotide phosphate - reduced  (cytosol)
   Genes: C1336_RS02710 or WP_002861800.1

23. L-ProlineNAD+ 5-Oxidoreductase (PRO1x), EC 1.5.1.2, 1.5.99.8
   Nicotinamide adenine dinucleotide + L-proline -> 1-Pyrroline-5-carboxylate + 2 proton + Nicotinamide adenine dinucleotide - reduced  (cytosol)
   Genes: C1336_RS02710 or WP_002861800.1

24. Proline Dehydrogenase (PROD2), EC 1.5.-.-, 1.5.99.8
   Flavin adenine dinucleotide oxidized + L-proline -> 1-Pyrroline-5-carboxylate + Flavin adenine dinucleotide reduced + proton  (cytosol)
   Genes: C1336_RS00800

25. Proline dehydrogenase (trans-4-Hydroxy-L-proline) (PROD3), EC 1.5.99.8
   trans-4-hydroxy-L-proline + Flavin adenine dinucleotide oxidized <-> L-1-Pyrroline-3-hydroxy-5-carboxylate + Flavin adenine dinucleotide reduced + proton  (cytosol)
   Genes: C1336_RS00800

26. urease (UREA), EC 3.5.1.5
   Water + 2 proton + Urea -> Carbon dioxide + 2 Ammonium  (cytosol)
   Genes: C1336_RS03285

Genes: C1336_RS00290, 683082.3.1400_2.peg, WP_002862281.1, C1336_RS00175, 683082.3.1399_7.peg, C1336_RS03275, C1336_RS03285, C1336_RS06800, WP_002861063.1, WP_032581867.1, C1336_RS04670, WP_002855920.1, C1336_RS03090, C1336_RS05410, WP_002860972.1, WP_002861411.1, C1336_RS07315, C1336_RS04680, 683082.3.1733.peg, C1336_RS02960, WP_002861754.1, 683082.3.415.peg, WP_002831077.1, C1336_RS02710, WP_002861800.1, C1336_RS00800